One subsystem of Helicobacter_pylori_26695_SEED_model (yw595/SEED), a genome-scale metabolic model of Helicobacter pylori 26695: 8 reactions and 7 genes.

1. L-Homoserine:NADP+ oxidoreductase, EC 1.1.1.3
   NADP + L-Homoserine <-> NADPH + H+ + L-Aspartate4-semialdehyde  (cytosol)
   Genes: peg.813

2. serine O-acetyltransferase, EC 2.3.1.30
   Acetyl-CoA + L-Serine -> CoA + O-Acetyl-L-serine  (cytosol)
   Genes: peg.1198

3. ATP:L-homoserine O-phosphotransferase, EC 2.7.1.39
   ATP + L-Homoserine <-> ADP + O-Phospho-L-homoserine  (cytosol)
   Genes: peg.1037

4. S-(5-deoxy-D-ribos-5-yl)-L-homocysteine homocysteine-lyase, EC 4.4.1.21
   S-Ribosylhomocysteine <-> Homocysteine + 4-5-dihydroxy-2-3-pentanedione  (cytosol)
   Genes: peg.103

5. L-Serine hydro-lyase (adding homocysteine), EC 4.2.1.22
   L-Serine + Homocysteine <-> H2O + Cystathionine  (cytosol)
   Genes: peg.105

6. L-Cystathionine Lysteine-lyase (deaminating), EC 4.4.1.1
   H2O + Cystathionine -> NH3 + L-Cysteine + 2-Oxobutyrate  (cytosol)
   Genes: peg.104

7. L-Cysteine L-homocysteine-lyase (deaminating), EC 4.4.1.1
   H2O + L-Cysteine -> NH3 + Pyruvate + H2S  (cytosol)
   Genes: peg.104

8. ATP:L-methione S-adenosyltransferase, EC 2.5.1.6
   H2O + ATP + L-Methionine -> Phosphate + PPi + S-Adenosyl-L-methionine  (cytosol)
   Genes: peg.194

Subsystem: Methionine Biosynthesis